Path2Models BMID000000141849: Betalain biosynthesis
Organism: Staphylothermus marinus (strain ATCC 43588 / DSM 3639 / F1)
1 reaction and 1 gene.
The model assigns no subsystems; reactions are grouped by the KEGG pathway of their KEGG reaction, so a group may be only a fragment of its pathway. Arrows are two-way because the pipeline did not curate directions.

reaction | equation | compartment | EC | gene rule | PMID
MNXR159_i: 3,4-Dihydroxy-L-phenylalanine carboxy-lyase | H(+) + L-dopa zwitterion <=> CO(2) + dopamine | intracellular | 4.1.1.25, 4.1.1.28 | mfnA [Smar_1292] | -